One subsystem of YT_bin_37_pep (JianfengLiu1/Biohydrogen_GEMs_iMeta), a genome-scale metabolic model of an organism or community that the file does not name: 31 reactions and 5 genes.
The model file names no subsystems; reactions are grouped by the subsystem or pathway that their identifiers have in BiGG, VMH, KEGG or MetaCyc, so a group may be only a fragment of its pathway.

1. Adenylate kinase (Inorganic triphosphate), EC 2.7.4.3
   AMP + Inorganic triphosphate ⇌ ADP + Diphosphate  (cytosol)
   Genes: YT_bin_37_GM001396
   MetaNetX MNXR95451

2. Adenylate kinase (Inorganic triphosphate)
   AMP + Inorganic triphosphate ⇌ ADP + Diphosphate  (cytosol)
   Genes: YT_bin_37_GM001396

3. ADPribose diphosphatase
   ADPribose + H2O → AMP + Alpha-D-Ribose 5-phosphate + 2 H+  (cytosol)
   Genes: YT_bin_37_GM000449

4. DTTP cytidine 5'-phosphotransferase
   Cytidine + DTTP ⇌ CMP + DTDP + H+  (cytosol)
   Genes: YT_bin_37_GM000405

5. NAD kinase dTTP
   DTTP + NAD+ ⇌ DTDP + NADP+ + H+  (cytosol)

6. CTP synthase  NH3, EC 6.3.4.2
   ATP + Ammonium + UTP → ADP + CTP + 2 H+ + Phosphate  (cytosol)
   Genes: YT_bin_37_GM000260
   Rhea 16597, 16598; KEGG R00571; MetaNetX MNXR96944

7. Cytidine kinase (ATP)
   ATP + Cytidine → ADP + CMP + H+  (cytosol)
   Genes: YT_bin_37_GM000405

8. Cytidine kinase (GTP)
   Cytidine + GTP → CMP + GDP + H+  (cytosol)
   Genes: YT_bin_37_GM000405

9. Cytidylate kinase (dCMP,dGTP)
   Cytidine + DGTP ⇌ CMP + DGDP + H+  (cytosol)
   Genes: YT_bin_37_GM000405

10. DATP cytidine 5'-phosphotransferase
   Cytidine + DATP → CMP + DADP + H+  (cytosol)
   Genes: YT_bin_37_GM000405

11. DATP uridine 5'-phosphotransferase
   DATP + Uridine → DADP + UMP + H+  (cytosol)
   Genes: YT_bin_37_GM000405

12. DCTP cytidine 5'-phosphotransferase
   Cytidine + DCTP → CMP + DCDP + H+  (cytosol)
   Genes: YT_bin_37_GM000405

13. DGTP uridine 5'-phosphotransferase
   DGTP + Uridine → DGDP + UMP + H+  (cytosol)
   Genes: YT_bin_37_GM000405

14. Dihydoorotic acid dehydrogenase NAD
   (S)-Dihydroorotate + NAD+ → H+ + NADH + Orotate  (cytosol)

15. DTTP uridine 5'-phosphotransferase
   DTTP + Uridine → DTDP + UMP + H+  (cytosol)
   Genes: YT_bin_37_GM000405

16. DUTP cytidine 5'-phosphotransferase
   Cytidine + DUTP → CMP + DUDP + H+  (cytosol)
   Genes: YT_bin_37_GM000405

17. Deoxyuridine phosphorylase
   Deoxyuridine + Phosphate ⇌ 2-Deoxy-D-ribose 1-phosphate + Uracil  (cytosol)
   Genes: YT_bin_37_GM001436

18. Purine-nucleoside phosphorylase (Deoxyadenosine)
   Deoxyadenosine + Phosphate ⇌ 2-Deoxy-D-ribose 1-phosphate + Adenine  (cytosol)
   Genes: YT_bin_37_GM001436

19. Purine-nucleoside phosphorylase (Deoxyguanosine)
   Deoxyguanosine + Phosphate ⇌ 2-Deoxy-D-ribose 1-phosphate + Guanine  (cytosol)
   Genes: YT_bin_37_GM001436

20. Purine-nucleoside phosphorylase (Deoxyinosine)
   Deoxyinosine + Phosphate ⇌ 2-Deoxy-D-ribose 1-phosphate + Hypoxanthine  (cytosol)
   Genes: YT_bin_37_GM001436

21. Purine-nucleoside phosphorylase (Inosine)
   Inosine + Phosphate ⇌ Hypoxanthine + Alpha-D-Ribose 1-phosphate  (cytosol)
   Genes: YT_bin_37_GM001436

22. Purine-nucleoside phosphorylase (Adenosine)
   Adenosine + Phosphate ⇌ Adenine + Alpha-D-Ribose 1-phosphate  (cytosol)
   Genes: YT_bin_37_GM001436

23. Purine-nucleoside phosphorylase (Xanthosine)
   Phosphate + Xanthosine ⇌ Alpha-D-Ribose 1-phosphate + Xanthine  (cytosol)
   Genes: YT_bin_37_GM001436

24. DUTP uridine 5'-phosphotransferase
   DUTP + Uridine → DUDP + UMP + H+  (cytosol)
   Genes: YT_bin_37_GM000405

25. Purine-nucleoside phosphorylase (Guanosine)
   Guanosine + Phosphate → Guanine + Alpha-D-Ribose 1-phosphate  (cytosol)
   Genes: YT_bin_37_GM001436

26. UTP cytidine 5'-phosphotransferase
   Cytidine + UTP → CMP + UDP + H+  (cytosol)
   Genes: YT_bin_37_GM000405

27. DCTP uridine 5'-phosphotransferase
   DCTP + Uridine → DCDP + UMP + H+  (cytosol)
   Genes: YT_bin_37_GM000405

28. UTP uridine 5'-phosphotransferase
   Uridine + UTP → UDP + UMP + H+  (cytosol)
   Genes: YT_bin_37_GM000405

29. Uridine kinase (ATP:Uridine)
   ATP + Uridine → ADP + UMP + H+  (cytosol)
   Genes: YT_bin_37_GM000405

30. Uridine kinase (GTP:Uridine)
   GTP + Uridine → GDP + UMP + H+  (cytosol)
   Genes: YT_bin_37_GM000405

31. Uridine kinase (ITP:Uridine)
   ITP + Uridine → IDP + UMP + H+  (cytosol)
   Genes: YT_bin_37_GM000405

Subsystem: Nucleotide Metabolism